ROS detoxification in Campylobacter coli 2680
Subsystem of AGORA2 Campylobacter coli 2680, a genome-scale metabolic model of Campylobacter coli 2680, version 2.01. It holds 3 reactions and 10 genes.

1. Superoxide Dismutase, EC 1.15.1.1
   2 H+ + 2 superoxide -> Hydrogen peroxide + O2  (cytosol)
   Genes: CCO111_RS08570

2. hydrogen peroxide reductase (thioredoxin), EC 1.11.1.7
   Hydrogen peroxide + Reduced thioredoxin -> 2 H2O + Oxidized thioredoxin  (cytosol)
   Genes: WP_002778824.1 or FOC43_RS07780 or WP_002791983.1 or CCO111_RS08680 or FOC43_RS01610

3. Hydrogen-Peroxide:Hydrogen-Peroxide Oxidoreductase Ec:1.11.1.6
   2 Hydrogen peroxide -> 2 H2O + O2  (cytosol)
   Genes: (CCO111_RS03020 or CCO111_RS07930 or WP_002777846.1 or FOC43_RS08420) or (CCO111_RS07930 or CCO111_RS03020 or WP_002777846.1 or FOC43_RS08420)